AGORA 1.03 Prevotella bryantii B14: Ubiquinone and other terpenoid-quinone biosynthesis
Organism: Prevotella bryantii B14
14 reactions and 9 genes.

reaction | equation | compartment | EC | gene rule | PMID
AMMQLT8: S-adenosylmethione:2-demthylmenaquinole methyltransferase (menaquinone 8) | 2-Demethylmenaquinol 8 + S-Adenosyl-L-methionine => S-Adenosyl-L-homocysteine + H+ + Menaquinol 8 | cytosol | 2.1.1.163 | 752555.5.peg.1480 | -
ICHORS: isochorismate synthase | chorismate <=> Isochorismate | cytosol | 5.4.4.2 | 752555.5.peg.1259 | -
SEPHCHS: 2-succinyl-5-enolpyruvyl-6-hydroxy-3-cyclohexene-1-carboxylic-acid synthase | 2-Oxoglutarate + H+ + Isochorismate => 2-Succinyl-5-enolpyruvyl-6-hydroxy-3-cyclohexene-1-carboxylate + CO2 | cytosol | - | 752555.5.peg.1260 | -
OMPHHX3: 2-octaprenyl-6-methoxyphenol hydroxylase (anaerobic) | 2-Octaprenyl-6-methoxyphenol + 2 ATP + 3 H2O + NAD+ => 2-Octaprenyl-6-methoxy-1,4-benzoquinol + 2 ADP + 3 H+ + NADH + 2 phosphate | cytosol | - | - | -
OMBZLM: 2-Octaprenyl-6-methoxy-benzoquinol methylase | 2-Octaprenyl-6-methoxy-1,4-benzoquinol + S-Adenosyl-L-methionine => 2-Octaprenyl-3-methyl-6-methoxy- 1,4-benzoquinol + S-Adenosyl-L-homocysteine + H+ | cytosol | 2.1.1.201 | 752555.5.peg.1480 | -
OMMBLHX3: 2-Octaprenyl-3-methyl-6-methoxy-1,4-benzoquinol hydroxylase (anaerobic) | 2-Octaprenyl-3-methyl-6-methoxy- 1,4-benzoquinol + 2 ATP + 3 H2O + NAD+ => 2-Octaprenyl-3-methyl-5-hydroxy-6-methoxy-1,4-benzoquinol + 2 ADP + 3 H+ + NADH + 2 phosphate | cytosol | - | - | -
DMQMT: 3-Dimethylubiquinonol 3-methyltransferase | 2-Octaprenyl-3-methyl-5-hydroxy-6-methoxy-1,4-benzoquinol + S-Adenosyl-L-methionine => S-Adenosyl-L-homocysteine + H+ + Ubiquinol-8 | cytosol | 2.1.1.64 | - | -
OPHHX3: 2-Octaprenylphenol hydroxylase (anaerobic) | 2-Octaprenylphenol + 2 ATP + 3 H2O + NAD+ => 2-Octaprenyl-6-hydroxyphenol + 2 ADP + 3 H+ + NADH + 2 phosphate | cytosol | - | - | -
SUCBZS: O-succinylbenzoate-CoA synthase | 2-Succinyl-6-hydroxy-2,4-cyclohexadiene-1-carboxylate => H2O + o-Succinylbenzoate | cytosol | 4.2.1.113 | 752555.5.peg.1262 | -
SUCBZL: o-succinylbenzoate-CoA ligase | ATP + CoA + o-Succinylbenzoate => AMP + Diphosphate + O-Succinylbenzoyl-CoA | cytosol | 6.2.1.26 | 752555.5.peg.1263 | -
DHNAS: 1,4-dihydroxy-2-naphthoyl-CoA synthase | H+ + O-Succinylbenzoyl-CoA => 1,4-Dihydroxy-2-naphthoyl-CoA + H2O | cytosol | - | 752555.5.peg.1261 | -
NCOAH: 1,4-dihydroxy-2-naphthoyl-CoA hydrolase | 1,4-Dihydroxy-2-naphthoyl-CoA + H2O => CoA + 1,4-Dihydroxy-2-naphthoate + H+ | cytosol | - | 752555.5.peg.1258 | -
DHNAOT: 1,4-dihydroxy-2-naphthoate octaprenyltransferase | 1,4-Dihydroxy-2-naphthoate + all-trans-Octaprenyl diphosphate => 2-Demethylmenaquinone 8 + CO2 + H+ + Diphosphate | cytosol | - | 752555.5.peg.2259 | -
NPHS: naphthoate synthase | O-Succinylbenzoyl-CoA => CoA + 1,4-Dihydroxy-2-naphthoate | cytosol | 4.1.3.36 | g.3220.peg.881 | -

Genes: 752555.5.peg.1480, 752555.5.peg.2259, 752555.5.peg.1261, 752555.5.peg.1259, 752555.5.peg.1258, g.3220.peg.881, 752555.5.peg.1260, 752555.5.peg.1263, 752555.5.peg.1262